Clostridium difficile 630 (csbl/Jenior_CdifficileGENRE_2021): Glutathione metabolism
Organism: Clostridioides difficile 630
5 reactions and 13 genes.
The model file names no subsystems; reactions are grouped by the subsystem or pathway that their identifiers have in BiGG, VMH, KEGG or MetaCyc, so a group may be only a fragment of its pathway.

reaction | equation | compartment | EC | gene rule | PMID
gamma-L-Glutamyl-L-cysteinyl-glycine:spermidine amidase | H2O + Glutathionylspermidine <=> GSH + Spermidine | cytosol | 3.5.1.-, 3.5.1.78 | 272563_._8_._peg_._2988 or 272563_._8_._peg_._3333 | -
glutathione gamma-glutamylaminopeptidase | H2O + GSH <=> L-Glutamate + Cys-Gly | cytosol | 2.3.2.2, 3.4.19.13 | 272563_._8_._peg_._1610 | -
L-cysteinylglycine dipeptidase | H2O + Cys-Gly <=> Glycine + L-Cysteine | cytosol | 3.4.11.1, 3.4.11.2, 3.4.11.23 | (272563_._8_._peg_._106 or 272563_._8_._peg_._1673) or 272563_._8_._peg_._1365 or (272563_._8_._peg_._2464 or 272563_._8_._peg_._2607 or 272563_._8_._peg_._2736) | -
Thiosulfate:thiol sulfurtransferase | 2 GSH + H2S2O3 <=> H+ + Sulfite + Oxidized glutathione + H2S | cytosol | 2.8.1.3 | 272563_._8_._peg_._1344 or 272563_._8_._peg_._3176 or 272563_._8_._peg_._3846 | -
5-oxo-L-proline amidohydrolase (ATP-hydrolysing) | 2 H2O + ATP + 5-Oxoproline => ADP + Phosphate + L-Glutamate + H+ | cytosol | 3.5.2.9 | 272563_._8_._peg_._930 | -

Genes: 272563_._8_._peg_._2988, 272563_._8_._peg_._3333, 272563_._8_._peg_._106, 272563_._8_._peg_._1673, 272563_._8_._peg_._1365, 272563_._8_._peg_._2464, 272563_._8_._peg_._2607, 272563_._8_._peg_._2736, 272563_._8_._peg_._1610, 272563_._8_._peg_._930, 272563_._8_._peg_._1344, 272563_._8_._peg_._3176, 272563_._8_._peg_._3846